Fatty acid metabolism - Borrelia miyamotoi CT14D4
KEGG pathway bmiy01212
Organism: Borrelia miyamotoi CT14D4 (Prokaryotes > Bacteria > Spirochaetota > Borrelia)
The steps and any description are KEGG's general ones. This genome's genes are matched to them by orthology.
Class: Pathway map

[Reactions]
3-Oxohexanoyl-CoA <=> Butanoyl-CoA + Acetyl-CoA. Acetyl-CoA + Butanoyl-CoA <=> CoA + 3-Oxohexanoyl-CoA (R01177, EC 2.3.1.9). Catalysed by acetyl-CoA C-acetyltransferase: RJ61_00525.
Acetoacetyl-CoA <=> Acetyl-CoA. 2 Acetyl-CoA <=> CoA + Acetoacetyl-CoA (R00238, EC 2.3.1.9). Catalysed by acetyl-CoA C-acetyltransferase: RJ61_00525.
Hexadecanoic acid => Palmitoyl-CoA. ATP + Hexadecanoic acid + CoA <=> AMP + Palmitoyl-CoA + Diphosphate (R01280, EC 6.2.1.3). Catalysed by long-chain-fatty-acid---CoA ligase: RJ61_00670, RJ61_02885.

[Modules complete in this genome]
beta-Oxidation, acyl-CoA synthesis (M00086)
